AGORA2 Staphylococcus aureus subsp aureus 21201: Vitamin B6 metabolism
Organism: Staphylococcus aureus subsp aureus 21201
3 reactions and 4 genes.

reaction | equation | compartment | EC | gene rule | PMID
4HTHRS: 4-Hydroxy-L-threonine synthase | H2O + O-Phospho-4-hydroxy-L-threonine → 4-Hydroxy-L-threonine + phosphate | cytosol | 4.2.3.1 | SA21201_RS16505 | -
E4PD: Erythrose 4-phosphate dehydrogenase | D-Erythrose 4-phosphate + H2O + NAD+ ⇌ 4-Phospho-D-erythronate + 2 H+ + NADH | cytosol | 1.2.1.72 | 904731.3.184.peg | -
PLPS: Pyridoxine biosynthesis glutamine amidotransferase | Glyceraldehyde 3-phosphate + L-glutamine + D-ribulose 5-phosphate(2-) → L-glutamate + 3 H2O + H+ + phosphate + Pyridoxal 5-phosphate | cytosol | 2.4.2.- | SA21201_RS10965 or SA21201_RS10970 | -

Genes: SA21201_RS16505, 904731.3.184.peg, SA21201_RS10965, SA21201_RS10970